Inorganic Ion Transport and Metabolism in Escherichia coli str. K-12 substr. MG1655
Subsystem of modelBMS (matthiaskoenig/cyfluxviz-toolbox), a genome-scale metabolic model of Escherichia coli str. K-12 substr. MG1655. It holds 105 reactions and 74 genes.

- silver [cytoplasm] + H+ [extracellular] -> H+ [cytoplasm] + silver [extracellular]. silver transport out via proton antiport, encoded by cusB and cusC and cusA and cusF.
- FADH2 + 2 Aerobactin -> 2 H+ + FAD + 2 aerobactin minus Fe3 + 2 Fe2+ in the cytoplasm. aerobactin reductase, no gene assigned.
- H+ [periplasm] + aerobactin minus Fe3 [cytoplasm] -> H+ [cytoplasm] + aerobactin minus Fe3 [periplasm]. aerobactin secretion (to periplasm), no gene assigned.
- H+ [periplasm] + Fe2+ [cytoplasm] -> H+ [cytoplasm] + Fe2+ [periplasm]. iron (Fe+2) transport out via proton antiport (periplasm), encoded by fieF.
- ATP [cytoplasm] + H2O [cytoplasm] + Fe2+ [periplasm] -> ADP [cytoplasm] + H+ [cytoplasm] + Phosphate [cytoplasm] + Fe2+ [cytoplasm]. iron (II) transport via ABC system (periplasm), encoded by feoB.
- H+ [periplasm] + Fe2+ [periplasm] -> H+ [cytoplasm] + Fe2+ [cytoplasm]. iron (II) transport in via proton symport (periplasm), encoded by mntH.
- Fe2+ [periplasm] -> Fe2+ [cytoplasm]. iron (+2) transport in via permease (no H+), encoded by zupT.
- 4 H+ + O2 + 4 Fe2+ -> 2 H2O + 4 Fe3+ in the periplasm. ferroxidase (EC 1.16.3.1), encoded by cueO.
- ATP [cytoplasm] + H2O [cytoplasm] + Fe3+ [periplasm] -> ADP [cytoplasm] + H+ [cytoplasm] + Phosphate [cytoplasm] + Fe3+ [cytoplasm]. iron (III) transport via ABC system (periplasm to cytoplasm) (EC 3.6.3.30), no gene assigned.
- 2 Aerobactin + Reduced FMN -> 2 H+ + 2 aerobactin minus Fe3 + 2 Fe2+ + FMN in the cytoplasm. aerobactin reductase, no gene assigned.
- 2 Aerobactin + Reduced riboflavin -> 2 H+ + 2 aerobactin minus Fe3 + 2 Fe2+ + Riboflavin in the cytoplasm. aerobactin reductase, no gene assigned.
- aerobactin minus Fe3 + Fe3+ -> Aerobactin in the extracellular. aerobactin Fe-loading reaction (spontaneous), spontaneous (no gene).
- arsenate + 2 Reduced glutathione -> H2O + arsenite + Oxidized glutathione in the cytoplasm. arsenate reductase (EC 1.20.4.1), encoded by (arsC) and (grxB).
- H+ [periplasm] + Calcium [cytoplasm] -> H+ [cytoplasm] + Calcium [periplasm]. calcium (Ca+2) transport out via proton antiport (periplasm), encoded by chaA.
- Sodium [periplasm] + Calcium [cytoplasm] <-> Sodium [cytoplasm] + Calcium [periplasm]. calcium / sodium antiporter (1:1), encoded by yrbG.
- H+ [cytoplasm] + 2 Chloride [periplasm] -> H+ [periplasm] + 2 Chloride [cytoplasm]. chloride transport out via proton antiport (2:1) (periplasm), encoded by (clcB) or (clcA).
- FADH2 + 2 coprogen -> 2 H+ + FAD + 2 Fe2+ + 2 coprogen unloaded (no Fe(III)) in the cytoplasm. coprogen(Fe(III)) reductase, no gene assigned.
- H+ [periplasm] + coprogen unloaded (no Fe(III)) [cytoplasm] -> H+ [cytoplasm] + coprogen unloaded (no Fe(III)) [periplasm]. coprogen unloaded secretion, no gene assigned.
- H+ [periplasm] + coprogen unloaded (no Fe(III)) [periplasm] -> H+ [cytoplasm] + coprogen unloaded (no Fe(III)) [extracellular]. coprogen unloaded secretion (extracellular), no gene assigned.
- Fe3+ + coprogen unloaded (no Fe(III)) -> coprogen in the extracellular. coprogen Fe-loading reaction (spontaneaous), spontaneous (no gene).
- Reduced FMN + 2 coprogen -> 2 H+ + 2 Fe2+ + FMN + 2 coprogen unloaded (no Fe(III)) in the cytoplasm. coprogen(Fe(III)) reductase, no gene assigned.
- Reduced riboflavin + 2 coprogen -> 2 H+ + 2 Fe2+ + Riboflavin + 2 coprogen unloaded (no Fe(III)) in the cytoplasm. coprogen(Fe(III)) reductase, no gene assigned.
- ATP [cytoplasm] + H2O [cytoplasm] + Cu+ [cytoplasm] -> ADP [cytoplasm] + H+ [cytoplasm] + Phosphate [cytoplasm] + Cu+ [periplasm]. Copper (Cu +1) ABC transporter (periplasm) (EC 3.6.3.54), encoded by copA.
- 4 H+ + O2 + 4 Cu+ -> 2 H2O + 4 Cu2+ in the periplasm. Cuprous Oxidase (Cu+1) (EC 1.16.3), encoded by cueO.
- Cu2+ [periplasm] -> Cu2+ [cytoplasm]. copper transport in via permease (no H+), encoded by zupT.
- ATP [cytoplasm] + H2O [cytoplasm] + Cu2+ [cytoplasm] -> ADP [cytoplasm] + H+ [cytoplasm] + Phosphate [cytoplasm] + Cu2+ [periplasm]. Copper (Cu+2) ABC transporter (periplasm) (EC 3.6.3, 3.6.3.4), encoded by zntA.
- Hydrogen cyanide + Thiosulfate -> H+ + Sulfite + Thiocyanate in the periplasm. Cyanide sulfurtransferase (periplasmic) (EC 2.8.1.1), encoded by pspE.
- O2 + Reduced FMN + Isethionic acid -> H2O + H+ + FMN + Sulfite + Glycolaldehyde in the cytoplasm. FMNH2-dependent monooxygenase (EC 1.14.14.5), encoded by ssuD.
- O2 + Reduced FMN + methanesulfonate -> H2O + H+ + FMN + Sulfite + Formaldehyde in the cytoplasm. FMNH2-dependent monooxygenase (methanesulfonate) (EC 1.14.14.34, 1.14.14.5, 1.14.14.), encoded by ssuD.
- O2 + Reduced FMN + ethanesulfonate -> H2O + H+ + Acetaldehyde + FMN + Sulfite in the cytoplasm. FMNH2-dependent monooxygenase (ethanesulfonate), encoded by ssuD.
- O2 + Reduced FMN + butanesulfonate -> H2O + H+ + Butanal + FMN + Sulfite in the cytoplasm. FMNH2-dependent monooxygenase (butanesulfonate) (EC 1.14.14.5), encoded by ssuD.
- O2 + Reduced FMN + sulfoacetate -> H2O + H+ + FMN + Sulfite + Glyoxylate in the cytoplasm. FMNH2-dependent monooxygenase (sulfoacetate), encoded by ssuD.
- ATP [cytoplasm] + H2O [cytoplasm] + Fe(III)dicitrate [periplasm] -> ADP [cytoplasm] + H+ [cytoplasm] + Phosphate [cytoplasm] + 2 Citrate [cytoplasm] + Fe3+ [cytoplasm]. iron transport from ferric-dicitrate via ABC system (periplasm), encoded by (fecC) and (fecD) and (fecB) and (fecE).
- ATP [cytoplasm] + H2O [cytoplasm] + ferric 2,3-dihydroxybenzoylserine [periplasm] -> ADP [cytoplasm] + H+ [cytoplasm] + Phosphate [cytoplasm] + ferric 2,3-dihydroxybenzoylserine [cytoplasm]. ferric 2,3-dihydroxybenzoylserine transport via ABC system (periplasm), encoded by (fepD) and (fepG) and (fepC) and (fepB).
- ferric 2,3-dihydroxybenzoylserine -> 2,3-dihydroxybenzoylserine + Fe3+ in the cytoplasm. release of Fe(III) from ferric 2,3-dihydroxybenzoylserine, no gene assigned.
- ATP [cytoplasm] + H2O [cytoplasm] + Fe(III)hydroxamate [periplasm] -> ADP [cytoplasm] + H+ [cytoplasm] + Phosphate [cytoplasm] + Fe(III)hydroxamate [cytoplasm]. ferric-dicitrate transport via ABC system (periplasm), encoded by (fhuB) and (fhuD) and (fhuC).
- FADH2 + 2 Fe(III)hydroxamate -> 2 H+ + FAD + 2 Fe2+ + 2 Fe(III)hydoxamate, unloaded in the cytoplasm. Fe(III)hydroxamate reductase, no gene assigned.
- H+ [periplasm] + Fe(III)hydoxamate, unloaded [cytoplasm] -> H+ [cytoplasm] + Fe(III)hydoxamate, unloaded [periplasm]. Fe(III)hydroxamate unloaded secretion, no gene assigned.
- H+ [periplasm] + Fe(III)hydoxamate, unloaded [periplasm] -> H+ [cytoplasm] + Fe(III)hydoxamate, unloaded [extracellular]. Fe(III)hydroxamate unloaded secretion (extracellular), no gene assigned.
- Fe3+ + Fe(III)hydoxamate, unloaded -> Fe(III)hydroxamate in the extracellular. Fe(III) hydroxamate Fe-loading reaction (spontaneaous), spontaneous (no gene).
- Reduced FMN + 2 Fe(III)hydroxamate -> 2 H+ + 2 Fe2+ + FMN + 2 Fe(III)hydoxamate, unloaded in the cytoplasm. Fe(III)hydroxamate reductase, no gene assigned.
- Reduced riboflavin + 2 Fe(III)hydroxamate -> 2 H+ + 2 Fe2+ + Riboflavin + 2 Fe(III)hydoxamate, unloaded in the cytoplasm. Fe(III)hydroxamate reductase, no gene assigned.
- ATP [cytoplasm] + H2O [cytoplasm] + Ferrichrome [periplasm] -> ADP [cytoplasm] + H+ [cytoplasm] + Phosphate [cytoplasm] + Ferrichrome [cytoplasm]. ferrichrome transport via ABC system (periplasm) (EC 3.6.3.34), encoded by (fhuD) and (fhuB) and (fhuC).
- FADH2 + 2 Ferrichrome -> 2 H+ + FAD + 2 Fe2+ + 2 Ferrichrome minus Fe(III) in the cytoplasm. Ferrichrome reductase, no gene assigned.
- H+ [periplasm] + Ferrichrome minus Fe(III) [cytoplasm] -> H+ [cytoplasm] + Ferrichrome minus Fe(III) [periplasm]. ferrichrome (minus Fe) secretion (to periplasm), no gene assigned.
- H+ [periplasm] + Ferrichrome minus Fe(III) [periplasm] -> H+ [cytoplasm] + Ferrichrome minus Fe(III) [extracellular]. ferrichrome (minus Fe) secretion (to extracellular), no gene assigned.
- Fe3+ + Ferrichrome minus Fe(III) -> Ferrichrome in the extracellular. ferrichrome Fe(III)-loading reaction (spontaneous), spontaneous (no gene).
- Reduced FMN + 2 Ferrichrome -> 2 H+ + 2 Fe2+ + FMN + 2 Ferrichrome minus Fe(III) in the cytoplasm. Ferrichrome reductase, no gene assigned.
- Reduced riboflavin + 2 Ferrichrome -> 2 H+ + 2 Fe2+ + Riboflavin + 2 Ferrichrome minus Fe(III) in the cytoplasm. Ferrichrome reductase, no gene assigned.
- ATP [cytoplasm] + H2O [cytoplasm] + Fe-enterobactin [periplasm] -> ADP [cytoplasm] + H+ [cytoplasm] + Phosphate [cytoplasm] + Fe-enterobactin [cytoplasm]. Fe-enterobactin transport via ABC system (periplasm) (EC 3.6.3.34), encoded by (fepD) and (fepG) and (fepC) and (fepB).
- 3 H2O + Fe-enterobactin -> 3 H+ + 3 2,3-dihydroxybenzoylserine + Fe3+ in the cytoplasm. Enterochelin Esterase (Fe containing), encoded by fes.
- FADH2 + 2 Fe-enterobactin -> 2 H+ + FAD + 2 Fe2+ + 2 Enterochelin in the cytoplasm. Fe-enterobactin reduction (Fe(III)-unloading), no gene assigned.
- 3 H2O + Enterochelin -> 3 H+ + 3 2,3-dihydroxybenzoylserine in the cytoplasm. Enterochelin Esterase (EC 3.1.1), encoded by fes.
- Reduced FMN + 2 Fe-enterobactin -> 2 H+ + 2 Fe2+ + FMN + 2 Enterochelin in the cytoplasm. Fe-enterobactin reduction (Fe(III)-unloading), no gene assigned.
- Reduced riboflavin + 2 Fe-enterobactin -> 2 H+ + 2 Fe2+ + Riboflavin + 2 Enterochelin in the cytoplasm. Fe-enterobactin reduction (Fe(III)-unloading), no gene assigned.
- H+ [periplasm] + Enterochelin [periplasm] -> H+ [cytoplasm] + Enterochelin [extracellular]. enterochelin transport (secretion periplasm), no gene assigned.
- Fe3+ + Enterochelin -> Fe-enterobactin in the extracellular. enterobactin Fe(III) binding (spontaneous), spontaneous (no gene).
- ATP [cytoplasm] + H2O [cytoplasm] + ferroxamine [periplasm] -> ADP [cytoplasm] + H+ [cytoplasm] + Phosphate [cytoplasm] + ferroxamine [cytoplasm]. ferroxamine transport via ABC system (periplasm), encoded by (fhuB) and (fhuD) and (fhuC).
- FADH2 + 2 ferroxamine -> 2 H+ + FAD + 2 Fe2+ + 2 ferroxamine minus Fe(3) in the cytoplasm. ferroxamine reductase, no gene assigned.
- H+ [periplasm] + ferroxamine minus Fe(3) [cytoplasm] -> H+ [cytoplasm] + ferroxamine minus Fe(3) [periplasm]. ferroxamine (minus Fe3) secretion (to periplasm), no gene assigned.
- H+ [periplasm] + ferroxamine minus Fe(3) [periplasm] -> H+ [cytoplasm] + ferroxamine minus Fe(3) [extracellular]. ferroxamine (minus Fe3) secretion (to extracellular), no gene assigned.
- Fe3+ + ferroxamine minus Fe(3) -> ferroxamine in the extracellular. ferroxamine Fe3-loading reaction (spontaneous), spontaneous (no gene).
- Reduced FMN + 2 ferroxamine -> 2 H+ + 2 Fe2+ + FMN + 2 ferroxamine minus Fe(3) in the cytoplasm. ferroxamine reductase, no gene assigned.
- Reduced riboflavin + 2 ferroxamine -> 2 H+ + 2 Fe2+ + Riboflavin + 2 ferroxamine minus Fe(3) in the cytoplasm. ferroxamine reductase, no gene assigned.
- 2 O2 + Hydrogen sulfide -> 2 H+ + Sulfate in the cytoplasm. Hydrogen sulfide oxidation, no gene assigned.
- ATP [cytoplasm] + H2O [cytoplasm] + Hg2+ [cytoplasm] -> ADP [cytoplasm] + H+ [cytoplasm] + Phosphate [cytoplasm] + Hg2+ [periplasm]. Mercury (Hg+2) ABC transporter (periplasm), encoded by zntA.
- H+ [periplasm] + Hg2+ [cytoplasm] -> H+ [cytoplasm] + Hg2+ [periplasm]. mercury (Hg+2) transport out via proton antiport (periplasm), encoded by fieF.
- 2 H+ [cytoplasm] + magnesium [periplasm] <-> 2 H+ [periplasm] + magnesium [cytoplasm]. magnesium (Mg+2) transport in/out via proton antiport (periplasm), no gene assigned.
- magnesium [periplasm] -> magnesium [cytoplasm]. magnesium (+2) transport in via diffusion, encoded by corA.
- ATP [cytoplasm] + H2O [cytoplasm] + magnesium [periplasm] -> ADP [cytoplasm] + H+ [cytoplasm] + Phosphate [cytoplasm] + magnesium [cytoplasm]. Magnesium (Mg+2) ABC transporter (ubtake, periplasm) (EC 3.6.3.2), encoded by mgtA.
- ATP [cytoplasm] + H2O [cytoplasm] + Molybdate [periplasm] -> ADP [cytoplasm] + H+ [cytoplasm] + Phosphate [cytoplasm] + Molybdate [cytoplasm]. molybdate transport via ABC system (periplasm) (EC 3.6.3.29), encoded by (cysA) and (cysP) and (cysW) and (cysU) or (cysA) and (cysW) and (sbp) and (cysU) or (modB) and (modA) and (modC).
- Nitrous oxide [periplasm] <-> Nitrous oxide [cytoplasm]. nitrious oxide transport (diffusion), spontaneous (no gene).
- 3 H+ [periplasm] + 2 Sodium [cytoplasm] -> 3 H+ [cytoplasm] + 2 Sodium [periplasm]. sodium proton antiporter (H:NA is 1.5) (periplasm), encoded by nhaB.
- 2 H+ [periplasm] + Sodium [cytoplasm] -> 2 H+ [cytoplasm] + Sodium [periplasm]. sodium proton antiporter (H:NA is 2) (periplasm), encoded by nhaA.
- H+ [periplasm] + Sodium [cytoplasm] -> H+ [cytoplasm] + Sodium [periplasm]. sodium transport out via proton antiport (cytoplasm to periplasm), encoded by (mdfA) or (chaA).
- Ammonium [periplasm] <-> Ammonium [cytoplasm]. ammonia reversible transport (periplasm), encoded by (spontaneous) or (amtB).
- Nitric oxide [periplasm] <-> Nitric oxide [cytoplasm]. NO transport (diffusion), spontaneous (no gene).
- O2 [periplasm] <-> O2 [cytoplasm]. o2 transport via diffusion (periplasm), spontaneous (no gene).
- H+ [periplasm] + Phosphate [periplasm] <-> H+ [cytoplasm] + Phosphate [cytoplasm]. phosphate reversible transport via symport (periplasm), encoded by (pitB) or (pitA).
- ATP [cytoplasm] + H2O [cytoplasm] + Phosphate [periplasm] -> ADP [cytoplasm] + H+ [cytoplasm] + 2 Phosphate [cytoplasm]. phosphate transport via ABC system (uptake, periplasm) (EC 3.6.3.27), encoded by (pstB) and (pstC) and (pstA) and (pstS).
- sulfur dioxide [periplasm] <-> sulfur dioxide [cytoplasm]. SO2 transport via diffusion (periplasm), spontaneous (no gene).
- ATP [cytoplasm] + H2O [cytoplasm] + Sulfate [periplasm] -> ADP [cytoplasm] + H+ [cytoplasm] + Phosphate [cytoplasm] + Sulfate [cytoplasm]. sulfate transport via ABC system (periplasm) (EC 3.6.3.25), encoded by (cysA) and (cysW) and (sbp) and (cysU) or (cysP) and (cysA) and (cysW) and (cysU) or (modB) and (modA) and (modC).
- ATP [cytoplasm] + H2O [cytoplasm] + Thiosulfate [periplasm] -> ADP [cytoplasm] + H+ [cytoplasm] + Phosphate [cytoplasm] + Thiosulfate [cytoplasm]. thiosulfate transport via ABC system (periplasm) (EC 3.6.3.25), encoded by (cysP) and (cysA) and (cysW) and (cysU) or (cysA) and (cysW) and (sbp) and (cysU).
- ATP [cytoplasm] + H2O [cytoplasm] + tungstate [periplasm] -> ADP [cytoplasm] + H+ [cytoplasm] + Phosphate [cytoplasm] + tungstate [cytoplasm]. tungstate transport via ABC system (periplasm) (EC 3.6.3.55), encoded by (modB) and (modA) and (modC).
- ATP [cytoplasm] + H2O [cytoplasm] + Cadmium [cytoplasm] -> ADP [cytoplasm] + H+ [cytoplasm] + Phosphate [cytoplasm] + Cadmium [periplasm]. Cadmium (Cd+2) ABC transporter (periplasm) (EC 3.6.3.3, 3.6.3.46), encoded by zntA.
- Cadmium [periplasm] -> Cadmium [cytoplasm]. cadmium (+2) transport in via permease (no H+), encoded by zupT.
- H+ [periplasm] + Cadmium [cytoplasm] -> H+ [cytoplasm] + Cadmium [periplasm]. cadmium (Cd+2) transport out via proton antiport (periplasm), encoded by (zitB) or (fieF).
- ATP [cytoplasm] + H2O [cytoplasm] + Co2+ [cytoplasm] -> ADP [cytoplasm] + H+ [cytoplasm] + Phosphate [cytoplasm] + Co2+ [periplasm]. Cobalt (Co+2) ABC transporter (periplasm), encoded by zntA.
- Co2+ [periplasm] -> Co2+ [cytoplasm]. cobalt transport in via permease (no H+), encoded by (zupT) or (corA).
- H+ [periplasm] + Co2+ [cytoplasm] -> H+ [cytoplasm] + Co2+ [periplasm]. cobalt (Co+2) transport out via proton antiport (periplasm), encoded by (fieF) or (zitB).
- ATP [cytoplasm] + H2O [cytoplasm] + potassium [periplasm] -> ADP [cytoplasm] + H+ [cytoplasm] + Phosphate [cytoplasm] + potassium [cytoplasm]. Potassium ABC transporter (periplasm) (EC 3.6.3.10, 3.6.3.12), encoded by (kdpA) and (kdpC) and (kdpB).
- H+ [periplasm] + potassium [cytoplasm] -> H+ [cytoplasm] + potassium [periplasm]. potassium transport out via proton antiport (periplasm), encoded by (kefC) or (chaA) or (kefB) or (mdfA).
- H+ [periplasm] + potassium [periplasm] -> H+ [cytoplasm] + potassium [cytoplasm]. potassium transport in via proton symport (periplasm), encoded by (sapD) and (trkA) and (trkH) or (kch) or (kup) or (sapD) and (trkA) and (trkG).
- H+ [periplasm] + Mn2+ [cytoplasm] -> H+ [cytoplasm] + Mn2+ [periplasm]. manganese (Mn+2) transport out via proton antiport (periplasm), encoded by (fieF) or (zitB).
- Mn2+ [periplasm] -> Mn2+ [cytoplasm]. manganese transport in via permease (no H+), encoded by zupT.
- ATP [cytoplasm] + H2O [cytoplasm] + nickel [cytoplasm] -> ADP [cytoplasm] + H+ [cytoplasm] + Phosphate [cytoplasm] + nickel [periplasm]. Nickle (Ni+2) ABC transporter (periplasm) (EC 3.6.3.24), encoded by zntA.
- nickel [periplasm] -> nickel [cytoplasm]. nickel (+2) transport in via permease (no H+), encoded by corA.
- H+ [periplasm] + nickel [cytoplasm] -> H+ [cytoplasm] + nickel [periplasm]. nickle (Ni+2) transport out via proton antiport (periplasm), encoded by (fieF) or (zitB).
- ATP [cytoplasm] + H2O [cytoplasm] + nickel [periplasm] -> ADP [cytoplasm] + H+ [cytoplasm] + Phosphate [cytoplasm] + nickel [cytoplasm]. nickel transport via ABC system (uptake, periplasm) (EC 3.6.3.24), encoded by (mgtA) or (nikD) and (nikA) and (nikC) and (nikB) and (nikE).
- H+ [periplasm] + Nitrite [periplasm] <-> H+ [cytoplasm] + Nitrite [cytoplasm]. nitrite transport in via proton symport, reversible (periplasm), encoded by (narK) or (nirC).
- Nitrite [cytoplasm] + Nitrate [periplasm] -> Nitrite [periplasm] + Nitrate [cytoplasm]. nitrate transport in via nitrite antiport (periplasm), encoded by (narK) or (narU).
- ATP [cytoplasm] + H2O [cytoplasm] + Zinc [cytoplasm] -> ADP [cytoplasm] + H+ [cytoplasm] + Phosphate [cytoplasm] + Zinc [periplasm]. Zinc (Zn+2) ABC transporter (periplasm) (EC 3.6.3.5), encoded by zntA.
- Zinc [periplasm] -> Zinc [cytoplasm]. zinc transport in via permease (no H+), encoded by zupT.
- H+ [periplasm] + Zinc [cytoplasm] -> H+ [cytoplasm] + Zinc [periplasm]. zinc (Zn+2) transport out via proton antiport (periplasm), encoded by (zitB) or (fieF).
- ATP [cytoplasm] + H2O [cytoplasm] + Zinc [periplasm] -> ADP [cytoplasm] + H+ [cytoplasm] + Phosphate [cytoplasm] + Zinc [cytoplasm]. zinc (Zn+2) transport via ABC system (periplasm) (EC 3.6.3.5), encoded by (znuA) and (znuC) and (znuB).

Genes: cusB, cusC, cusA, cusF, arsC, grxB, chaA, yrbG, zntA, zitB, fieF, zupT, clcB, clcA, corA, cueO, copA, pspE, fes, ssuD, feoB, mntH, fecC, fecD, fecB, fecE, fepD, fepG, fepC, fepB, fhuB, fhuD, fhuC, kdpA, kdpC, kdpB, sapD, trkA, trkH, kch, kup, trkG, kefC, kefB, mdfA, mgtA, cysA, cysP, cysW, cysU, sbp, modB, modA, modC, nhaB, nhaA, amtB, nikD, nikA, nikC, nikB, nikE, narK, nirC, narU, pitB, pitA, pstB, pstC, pstA, pstS, znuA, znuC, znuB